One subsystem of Clostridium_sp_M62 (aitorres2/Analysis-of-Metabolic-Interactions-in-a-Synthetic-Consortium-Including-Butyrogenic-Gut-Microbes), a genome-scale metabolic model of an organism or community that the file does not name: 82 reactions and 7 genes.

1. 2,5-dioxopentanoate:NADP+ 5-oxidoreductase, EC 1.2.1.3, 1.1.1.70
   H2O + NADP + 2,5-Dioxopentanoate <=> 2 H+ + 2-Oxoglutarate + NADPH  (cytosol)
   Genes: contig_16_146275_145247
   KEGG R00264; MetaNetX MNXR106443

2. Ethanol:NAD+ oxidoreductase, EC 1.1.1.1
   NAD + Ethanol <=> H+ + NADH + Acetaldehyde  (cytosol)
   Genes: contig_16_146275_145247
   KEGG R00754; MetaNetX MNXR95725

3. Acetaldehyde:NAD+ oxidoreductase, EC 1.2.1.3, 1.1.1.70
   H2O + NAD + Acetaldehyde => 2 H+ + NADH + Acetate  (cytosol)
   Genes: contig_16_146275_145247
   KEGG R00710; MetaNetX MNXR95749

4. aldehyde dehydrogenase, putative / antiquitin, putative, EC 1.2.1.3, 1.1.1.70
   H2O + NADP + Acetaldehyde => 2 H+ + NADPH + Acetate  (cytosol)
   Genes: contig_16_146275_145247

5. 3-aminopropanal:NAD+ oxidoreductase, EC 1.2.1.3, 1.1.1.70
   2 H+ + NADH + beta-Alanine <=> H2O + NAD + 3-Aminopropanal  (cytosol)
   Genes: contig_16_146275_145247
   KEGG R00904; MetaNetX MNXR95748

6. Glycerol:NAD+ oxidoreductase, EC 1.1.1.1
   NAD + Glycerol <=> H+ + NADH + D-Glyceraldehyde  (cytosol)
   Genes: contig_16_146275_145247 or contig_16_248654_247806 or contig_16_252858_252055
   KEGG R01036; MetaNetX MNXR95709

7. D-Glyceraldehyde:NAD+ oxidoreductase, EC 1.2.1.3, 1.1.1.70
   H2O + NAD + D-Glyceraldehyde => 2 H+ + NADH + Glycerate  (cytosol)
   Genes: contig_16_146275_145247
   KEGG R01752; MetaNetX MNXR100310

8. Butanoate:CoA ligase (AMP-forming), EC 6.2.1.3
   ATP + CoA + Butyrate => PPi + H+ + AMP + Butyryl-CoA  (cytosol)
   KEGG R01176; MetaNetX MNXR106852

9. hexadecanoyl-CoA:NADP+ trans-2-oxidoreductase, EC 1.3.1.38
   H+ + NADPH + (2E)-Hexadecenoyl-CoA => NADP + Palmitoyl-CoA  (cytosol)
   Genes: contig_15_94383_95201 or contig_34_80452_79301 or contig_35_183689_182874
   KEGG R01278; MetaNetX MNXR95375

10. Palmitate:CoA ligase (AMP-forming), EC 6.2.1.3
   ATP + CoA + Palmitate => PPi + H+ + AMP + Palmitoyl-CoA  (cytosol)
   KEGG R01280; MetaNetX MNXR99153

11. 4-Aminobutyraldehyde:NAD+ oxidoreductase, EC 1.2.1.3, 1.1.1.70
   H2O + NADP + 4-Aminobutanal => 2 H+ + NADPH + GABA  (cytosol)
   Genes: contig_16_146275_145247
   KEGG R01986; MetaNetX MNXR94991

12. Retinol:NAD+ oxidoreductase, EC 1.1.1.1
   NAD + Retinol <=> H+ + NADH + Retinal  (cytosol)
   Genes: contig_16_146275_145247
   KEGG R02124; MetaNetX MNXR103439

13. Propane-1,3-diol:NAD+ 1-oxidoreductase, EC 1.1.1.1
   H+ + NADH + Propanal <=> NAD + Optal  (cytosol)
   Genes: contig_16_146275_145247 or contig_36_100739_99648
   KEGG R02377; MetaNetX MNXR95727

14. 4-aminobutanal:NAD+ 1-oxidoreductase, EC 1.2.1.3, 1.1.1.70
   H2O + NAD + 4-Aminobutanal => 2 H+ + NADH + GABA  (cytosol)
   Genes: contig_16_146275_145247
   KEGG R02549; MetaNetX MNXR95191

15. Phenylethylalcohol:NAD+ oxidoreductase, EC 1.1.1.1
   NAD + 2-phenylethanol <=> H+ + NADH + alpha-Tolualdehyde  (cytosol)
   Genes: contig_16_146275_145247
   KEGG R02611; MetaNetX MNXR95722

16. Indole-3-acetaldehyde:NAD+ oxidoreductase, EC 1.2.1.3, 1.1.1.70
   H2O + NAD + Indoleacetaldehyde <=> 2 H+ + NADH + Indoleacetate  (cytosol)
   Genes: contig_16_146275_145247
   KEGG R02678; MetaNetX MNXR95744

17. 2-Propyn-1-al:NAD+ oxidoreductase, EC 1.2.1.3, 1.1.1.70
   H2O + NAD + 2-Propyn-1-al <=> 2 H+ + NADH + Propynoate  (cytosol)
   Genes: contig_16_146275_145247
   KEGG R02940; MetaNetX MNXR107839

18. D-Glucuronolactone:NAD+ oxidoreductase, EC 1.2.1.3, 1.1.1.70
   2 H2O + NAD + Glucurone => 3 H+ + NADH + D-Glucarate  (cytosol)
   Genes: contig_16_146275_145247
   KEGG R02957; MetaNetX MNXR95753

19. 4-Trimethylammoniobutanal:NAD+ 1-oxidoreductase, EC 1.2.1.3, 1.1.1.70
   H2O + NAD + 4-Trimethylammoniobutanal <=> 2 H+ + NADH + gamma-butyrobetaine  (cytosol)
   Genes: contig_16_146275_145247
   KEGG R03283; MetaNetX MNXR108074

20. 3,4-Dihydroxyphenylacetaldehyde:NAD+ oxidoreductase, EC 1.2.1.3, 1.1.1.70
   H2O + NAD + Protocatechuatealdehyde <=> 2 H+ + NADH + Homoprotocatechuate  (cytosol)
   Genes: contig_16_146275_145247
   KEGG R03300; MetaNetX MNXR94831

21. trans-Oct-2-enoyl-CoA reductase, EC 1.3.1.38
   H+ + NADPH + (2E)-Octenoyl-CoA => NADP + Octanoyl-CoA  (cytosol)
   Genes: contig_15_94383_95201 or contig_34_80452_79301 or contig_35_183689_182874
   KEGG R03776; MetaNetX MNXR95371

22. trans-Dodec-2-enoyl-CoA reductase, EC 1.3.1.38
   H+ + NADPH + (2E)-Dodecenoyl-CoA => NADP + Lauroyl-CoA  (cytosol)
   Genes: contig_15_94383_95201 or contig_34_80452_79301 or contig_35_183689_182874
   KEGG R03856; MetaNetX MNXR95373

23. (S)-Methylmalonate semialdehyde:NAD+ oxidoreductase, EC 1.2.1.3, 1.1.1.70
   H2O + NAD + 3-Oxo-2-methylpropanoate <=> 2 H+ + NADH + Methylmalonate  (cytosol)
   Genes: contig_16_146275_145247

24. trans-Tetradec-2-enoyl-CoA reductase, EC 1.3.1.38
   H+ + NADPH + (2E)-Tetradecenoyl-CoA => NADP + Myristoyl-CoA  (cytosol)
   Genes: contig_15_94383_95201 or contig_34_80452_79301 or contig_35_183689_182874
   KEGG R03989; MetaNetX MNXR95374

25. Imidazole acetaldehyde:NAD+ oxidoreductase, EC 1.2.1.3, 1.1.1.70
   H2O + NAD + Imidazole acetaldehyde <=> 2 H+ + NADH + 4-Imidazoleacetate  (cytosol)
   Genes: contig_16_146275_145247
   KEGG R04065; MetaNetX MNXR95745

26. 4-Hydroxyphenylethanol:NAD+ oxidoreductase, EC 1.1.1.1
   NAD + Tyrosol <=> H+ + NADH + 4-Hydroxyphenylacetaldehyde  (cytosol)
   Genes: contig_16_146275_145247
   KEGG R04304; MetaNetX MNXR108795

27. trans-Dec-2-enoyl-CoA reductase, EC 1.3.1.38
   H+ + NADPH + (2E)-Decenoyl-CoA => NADP + Decanoyl-CoA  (cytosol)
   Genes: contig_15_94383_95201 or contig_34_80452_79301 or contig_35_183689_182874
   KEGG R04753; MetaNetX MNXR109094

28. rxn03282, EC 1.1.1.1
   NAD + 5beta-Cholestane-3alpha,7alpha,26-triol <=> H+ + NADH + 3alpha,7alpha-Dihydroxy-5beta-cholestan-26-al  (cytosol)
   Genes: contig_16_146275_145247
   KEGG R04805; MetaNetX MNXR109129

29. 3alpha,7alpha-Dihydroxy-5beta-cholestan-26-al:NAD+ oxidoreductase, EC 1.2.1.3, 1.1.1.70
   H2O + NAD + 3alpha,7alpha-Dihydroxy-5beta-cholestan-26-al <=> 2 H+ + NADH + 3alpha,7alpha-Dihydroxy-5beta-cholestanate  (cytosol)
   Genes: contig_16_146275_145247
   KEGG R04506; MetaNetX MNXR108934

30. 3,4-Dihydroxyphenylethyleneglycol:NAD+ oxidoreductase, EC 1.1.1.1
   NAD + 3,4-Dihydroxyphenylethyleneglycol <=> H+ + NADH + 3,4-Dihydroxymandelaldehyde  (cytosol)
   Genes: contig_16_146275_145247
   KEGG R04880; MetaNetX MNXR94833

31. 3,4-Dihydroxymandelaldehyde:NAD+ oxidoreductase, EC 1.2.1.3, 1.1.1.70
   H2O + NAD + 3,4-Dihydroxymandelaldehyde <=> 2 H+ + NADH + Dihydroxymandelic acid  (cytosol)
   Genes: contig_16_146275_145247
   KEGG R04882; MetaNetX MNXR109188

32. 3-Methoxy-4-hydroxyphenylglycolaldehyde:NAD+ oxidoreductase, EC 1.2.1.3, 1.1.1.70
   H2O + NAD + 3-Methoxy-4-hydroxyphenylglycolaldehyde <=> 2 H+ + NADH + Vanillylmandelic acid  (cytosol)
   Genes: contig_16_146275_145247
   KEGG R04891; MetaNetX MNXR109196

33. 5-Hydroxyindoleacetaldehyde:NAD+ oxidoreductase, EC 1.2.1.3, 1.1.1.70
   H2O + NAD + 5-Hydroxyindoleacetaldehyde <=> 2 H+ + NADH + 5-Hydroxyindoleacetate  (cytosol)
   Genes: contig_16_146275_145247
   KEGG R04903; MetaNetX MNXR109205

34. N4-Acetylaminobutanal:NAD+ oxidoreductase, EC 1.2.1.3, 1.1.1.70
   H2O + NAD + N4-Acetylaminobutanal <=> 2 H+ + NADH + 4-Acetamidobutanoate  (cytosol)
   Genes: contig_16_146275_145247
   KEGG R05050; MetaNetX MNXR101805

35. Chloroacetaldehyde:NAD+ oxidoreductase, EC 1.2.1.3, 1.1.1.70
   H2O + NAD + 2-Chloroethanal <=> 2 H+ + NADH + Chloroacetic acid  (cytosol)
   Genes: contig_16_146275_145247
   KEGG R05286; MetaNetX MNXR109457

36. 3-Methylbutanol:NAD(P) oxidoreductase, EC 1.1.1.1
   NAD + Isoamyl alcohol <=> H+ + NADH + 3-Methylbutanal  (cytosol)
   Genes: contig_16_146275_145247
   MetaNetX MNXR95720

37. Aldehyde:NAD+ oxidoreductase, EC 1.2.1.3, 1.1.1.70
   H2O + NAD + Perillaldehyde <=> 2 H+ + NADH + Perillic acid  (cytosol)
   Genes: contig_16_146275_145247
   KEGG R06366; MetaNetX MNXR110183

38. 1-hydroxymethylnaphthalene:NAD+ oxidoreductase, EC 1.1.1.1
   NAD + 1-Naphthalenemethanol <=> H+ + NADH + 1-Naphthaldehyde  (cytosol)
   Genes: contig_16_146275_145247
   KEGG R06917; MetaNetX MNXR110642

39. (2-naphthyl)methanol:NAD+ oxidoreductase, EC 1.1.1.1
   NAD + (2-Naphthyl)methanol <=> H+ + NADH + 2-Naphthaldehyde  (cytosol)
   Genes: contig_16_146275_145247
   KEGG R06927; MetaNetX MNXR110652

40. trans-Hex-2-enoyl-CoA reductase, EC 1.3.1.38
   H+ + NADPH + (2E)-Hexenoyl-CoA => NADP + Hexanoyl-CoA  (cytosol)
   Genes: contig_15_94383_95201 or contig_34_80452_79301 or contig_35_183689_182874
   KEGG R06985; MetaNetX MNXR110699

41. Trichloroethanol:NAD+ oxidoreductase, EC 1.1.1.1
   H+ + NADH + Chloral hydrate => H2O + NAD + Trichloroethanol  (cytosol)
   Genes: contig_16_146275_145247
   KEGG R07105; MetaNetX MNXR110813

42. FACOAL140(ISO), EC 6.2.1.3
   ATP + CoA + fa1 => PPi + AMP + fa1coa  (cytosol)

43. FACOAL150(anteiso), EC 6.2.1.3
   ATP + CoA + fa4 => PPi + AMP + fa4coa  (cytosol)

44. FACOAL150(ISO), EC 6.2.1.3
   ATP + CoA + fa3 => PPi + AMP + fa3coa  (cytosol)

45. FACOAL160(ISO), EC 6.2.1.3
   ATP + CoA + fa6 => PPi + AMP + fa6coa  (cytosol)

46. FACOAL170(anteiso), EC 6.2.1.3
   ATP + CoA + fa12 => PPi + AMP + fa12coa  (cytosol)

47. FACOAL170(ISO), EC 6.2.1.3
   ATP + CoA + fa11 => PPi + AMP + fa11coa  (cytosol)

48. acyl-coenzyme A ligase, EC 6.2.1.3
   ATP + CoA + Myristic acid => PPi + H+ + AMP + Myristoyl-CoA  (cytosol)

49. rxn07575, EC 1.3.1.38
   NADPH + (2E)-Octadecenoyl-CoA => NADP + strcoa  (cytosol)
   Genes: contig_15_94383_95201 or contig_35_183689_182874
   KEGG R07761; MetaNetX MNXR97895

50. fatty-acid-CoA ligase (decanoate transport via vectoral Co-A coupling), EC 6.2.1.3
   ATP [cytosol] + CoA [cytosol] + H+ [extracellular space] + Decanoate [extracellular space] => PPi [cytosol] + 2 H+ [cytosol] + AMP [cytosol] + Decanoyl-CoA [cytosol]

51. fatty-acid-CoA ligase (dodecanoate transport via vectoral Co-A coupling), EC 6.2.1.3
   ATP [cytosol] + CoA [cytosol] + H+ [extracellular space] + ddca [extracellular space] => PPi [cytosol] + 2 H+ [cytosol] + AMP [cytosol] + Lauroyl-CoA [cytosol]

52. fatty-acid-CoA ligase (tetradecanoate transport via vectoral Co-A coupling), EC 6.2.1.3
   ATP [cytosol] + CoA [cytosol] + H+ [extracellular space] + Myristic acid [extracellular space] => PPi [cytosol] + 2 H+ [cytosol] + AMP [cytosol] + Myristoyl-CoA [cytosol]

53. fatty-acid-CoA ligase (tetradecenoate transport via vectoral Co-A coupling), EC 6.2.1.3
   ATP [cytosol] + CoA [cytosol] + H+ [extracellular space] + tetradecenoate [extracellular space] => PPi [cytosol] + H+ [cytosol] + AMP [cytosol] + Tetradecenoyl-CoA [cytosol]

54. fatty-acid-CoA ligase (hexadecanoate transport via vectoral Co-A coupling), EC 6.2.1.3
   ATP [cytosol] + CoA [cytosol] + H+ [extracellular space] + Palmitate [extracellular space] => PPi [cytosol] + 2 H+ [cytosol] + AMP [cytosol] + Palmitoyl-CoA [cytosol]

55. fatty-acid-CoA ligase (hexadecenoate transport via vectoral Co-A coupling), EC 6.2.1.3
   ATP [cytosol] + CoA [cytosol] + H+ [extracellular space] + hexadecenoate [extracellular space] => PPi [cytosol] + H+ [cytosol] + AMP [cytosol] + Hexadecenoyl-CoA [cytosol]

56. fatty-acid-CoA ligase (octadecanoate transport via vectoral Co-A coupling), EC 6.2.1.3
   ATP [cytosol] + CoA [cytosol] + H+ [extracellular space] + ocdca [extracellular space] => PPi [cytosol] + 2 H+ [cytosol] + AMP [cytosol] + strcoa [cytosol]

57. fatty-acid-CoA ligase (octadecenoate transport via vectoral Co-A coupling), EC 6.2.1.3
   ATP [cytosol] + CoA [cytosol] + H+ [extracellular space] + octadecenoate [extracellular space] => PPi [cytosol] + H+ [cytosol] + AMP [cytosol] + Octadecenoyl-CoA [cytosol]

58. fatty-acid-CoA ligase (hexanoate transport via vectoral Co-A coupling), EC 6.2.1.3
   ATP [cytosol] + CoA [cytosol] + H+ [extracellular space] + Hexanoate [extracellular space] => PPi [cytosol] + 2 H+ [cytosol] + AMP [cytosol] + Hexanoyl-CoA [cytosol]

59. fatty-acid-CoA ligase (octanoate transport via vectoral Co-A coupling), EC 6.2.1.3
   ATP [cytosol] + CoA [cytosol] + H+ [extracellular space] + octanoate [extracellular space] => PPi [cytosol] + 2 H+ [cytosol] + AMP [cytosol] + Octanoyl-CoA [cytosol]

60. fatty-acid--CoA ligase (octadecynoate), EC 6.2.1.3
   ATP + CoA + octadecynoate => PPi + AMP + Octadecynoyl-CoA  (cytosol)

61. acyl-coenzyme A ligase, EC 6.2.1.3
   ATP + CoA + ocdca => PPi + H+ + AMP + strcoa  (cytosol)
   MetaNetX MNXR99164

62. acyl-coenzyme A ligase, EC 6.2.1.3
   ATP + CoA + ddca => PPi + H+ + AMP + Lauroyl-CoA  (cytosol)
   MetaNetX MNXR120051

63. fatty-acid--CoA ligase (decanoate), peroxisomal, EC 6.2.1.3
   ATP + CoA + Decanoate => PPi + H+ + AMP + Decanoyl-CoA  (cytosol)
   MetaNetX MNXR118203

64. 1-octanal dehydrogenase (NAD+), EC 1.2.1.3, 1.1.1.70
   H2O + NAD + octanal <=> 2 H+ + NADH + octanoate  (cytosol)
   Genes: contig_16_146275_145247
   MetaNetX MNXR95760

65. octanoyl-CoA ligase, EC 6.2.1.3
   ATP + CoA + octanoate => PPi + H+ + AMP + Octanoyl-CoA  (cytosol)
   MetaNetX MNXR99205

66. fatty aldehyde dehydrogenase, EC 1.2.1.3, 1.1.1.70
   H2O + NAD + 1-Octanal <=> 2 H+ + NADH + octanoate  (cytosol)
   Genes: contig_16_146275_145247

67. fatty-acid--CoA ligase (Iso-C16:1), EC 6.2.1.3
   ATP + CoA + Fatty acid (Iso-C16:1) <=> PPi + H+ + AMP + Iso-C16:1 CoA  (cytosol)

68. fatty-acid--CoA ligase (anteiso-C17:1), EC 6.2.1.3
   ATP + CoA + Fatty acid (Anteiso-C17:1) <=> PPi + H+ + AMP + Anteiso-C17:1 CoA  (cytosol)

69. fatty-acid--CoA ligase (Iso-C17:1), EC 6.2.1.3
   ATP + CoA + Fatty acid (Iso-C17:1) <=> PPi + H+ + AMP + Iso-C17:1 CoA  (cytosol)

70. fatty-acid--CoA ligase (Iso-C14:0), EC 6.2.1.3
   ATP + CoA + fa1 => PPi + AMP + Iso-C14:0 CoA  (cytosol)

71. fatty-acid--CoA ligase (anteiso-C15:0), EC 6.2.1.3
   ATP + CoA + fa4 => PPi + AMP + Anteiso-C15:0 CoA  (cytosol)

72. fatty-acid--CoA ligase (Iso-C15:0), EC 6.2.1.3
   ATP + CoA + fa3 => PPi + AMP + Iso-C15:0 CoA  (cytosol)

73. fatty-acid--CoA ligase (Iso-C16:0), EC 6.2.1.3
   ATP + CoA + fa6 => PPi + AMP + Iso-C16:0 CoA  (cytosol)

74. fatty-acid--CoA ligase (Iso-C17:0), EC 6.2.1.3
   ATP + CoA + fa11 => PPi + AMP + Iso-C17:0 CoA  (cytosol)

75. alcophosphamide:NAD+ oxidoreductase, EC 1.1.1.1
   H+ + NADH + Aldophosphamide <=> NAD + Alcophosphamide  (cytosol)
   Genes: contig_16_146275_145247
   KEGG R08281; MetaNetX MNXR111836

76. 2-phenyl-1,3-propanediol monocarbamate:NAD+ oxidoreductase, EC 1.1.1.1
   NAD + 2-Phenyl-1,3-propanediol monocarbamate <=> H+ + NADH + 3-Carbamoyl-2-phenylpropionaldehyde  (cytosol)
   Genes: contig_16_146275_145247
   KEGG R08306; MetaNetX MNXR111858

77. 4-hydroxy-5-phenyltetrahydro-1,3-oxazin-2-one:NAD+ oxidoreductase, EC 1.1.1.1
   NAD + 4-Hydroxy-5-phenyltetrahydro-1,3-oxazin-2-one <=> H+ + NADH + 5-Phenyl-1,3-oxazinane-2,4-dione  (cytosol)
   Genes: contig_16_146275_145247
   KEGG R08310; MetaNetX MNXR111862

78. acyl coa transferase (c18:1(c9)), EC 6.2.1.3
   ATP + CoA + Oleate => PPi + H+ + AMP + cis-octadec-9-enoyl-coa  (cytosol)
   MetaNetX MNXR122919

79. trans-3-Chloro-2-propene-1-ol:NAD+ oxidoreductase, EC 1.1.1.1
   NAD + trans-3-Chloro-2-propene-1-ol <=> H+ + NADH + 3-Chloroallyl aldehyde  (cytosol)
   Genes: contig_16_146275_145247
   KEGG R05233; MetaNetX MNXR109409

80. cis-3-Chloro-2-propene-1-ol:NAD+ oxidoreductase, EC 1.1.1.1
   NAD + cis-3-Chloro-2-propene-1-ol <=> H+ + NADH + cis-3-Chloroallyl aldehyde  (cytosol)
   Genes: contig_16_146275_145247
   KEGG R05234; MetaNetX MNXR109410

81. 3-Butyn-1-al:NAD+ oxidoreductase, EC 1.2.1.3, 1.1.1.70
   H2O + NAD + 3-Butyn-1-al <=> 2 H+ + NADH + 3-Butynoate  (cytosol)
   Genes: contig_16_146275_145247

82. ALDEHYDE DEHYDROGENASE, EC 1.2.1.3, 1.1.1.70
   H2O + NAD + 2-Oxopropanal => 2 H+ + Pyruvate + NADH  (cytosol)
   Genes: contig_16_146275_145247

Genes: contig_16_146275_145247, contig_16_248654_247806, contig_16_252858_252055, contig_15_94383_95201, contig_34_80452_79301, contig_35_183689_182874, contig_36_100739_99648

Subsystem: phytol degradation